One subsystem of MGYG000318321.gff (ParkinsonLab/ChickenGIT_modeling), a genome-scale metabolic model of an organism or community that the file does not name: 5 reactions and 2 genes.

- D-glucose-6-phosphate <=> D-fructose-6-phosphate in the cytosol. D-glucose-6-phosphate aldose-ketose-isomerase (EC 5.3.1.9), encoded by MGYG000318321_31_9973_11334.
- beta-D-Glucose 6-phosphate <=> D-fructose-6-phosphate in the cytosol. beta-D-Glucose 6-phosphate ketol-isomerase (EC 5.3.1.9), encoded by MGYG000318321_31_9973_11334.
- D-Glucosamine1-phosphate <=> D-Glucosamine phosphate in the cytosol. D-Glucosamine 1-phosphate 1,6-phosphomutase (EC 5.4.2.10), encoded by MGYG000318321_16_879_2060.
- D-glucose-6-phosphate <=> beta-D-Glucose 6-phosphate in the cytosol. alpha-D-Glucose 6-phosphate ketol-isomerase (EC 5.3.1.9), encoded by MGYG000318321_31_9973_11334.
- 6-O-phosphonato-alpha-D-glucopyranose <=> 6-O-phosphonato-beta-D-fructofuranose in the cytosol. alpha-D-Glucose 6-phosphate ketol-isomerase (EC 5.3.1.9), encoded by MGYG000318321_31_9973_11334.

Genes: MGYG000318321_31_9973_11334, MGYG000318321_16_879_2060

Subsystem: UDP-N-acetyl-D-glucosamine biosynthesis I